AGORA2 Escherichia coli O157 H str 493 89: Purine catabolism
Organism: Escherichia coli O157 H str 493 89
15 reactions and 16 genes.

1. 5aizc decarboxylase (5AIZCDC), EC 4.1.1.21
   5-amino-1-(5-phospho-D-ribosyl)imidazole-4-carboxylate + proton -> 5-amino-1-(5-phospho-D-ribosyl)imidazole + Carbon dioxide  (cytosol)
   Genes: (KEQ_RS0105990 and KEQ_RS0105995) or KEQ_RS0105995 or KEQ_RS0105990

2. Adenosine Deaminase (ADA), EC 3.5.4.4
   Adenosine + Water + proton -> Inosine + Ammonium  (cytosol)
   Genes: KEQ_RS0116570

3. Purine-Nucleoside Phosphorylase (Inosine) (PUNP5), EC 2.4.2.1, 2.4.2.15
   Inosine + hydrogenphosphate <-> Hypoxanthine + alpha-D-Ribose 1-phosphate  (cytosol)
   Genes: KEQ_RS0105655

4. Purine-Nucleoside Phosphorylase (Deoxyinosine) (PUNP6), EC 2.4.2.1, 2.4.2.4
   Deoxyinosine + hydrogenphosphate <-> 2-Deoxy-D-ribose 1-phosphate + Hypoxanthine  (cytosol)
   Genes: KEQ_RS0105655

5. Purine-Nucleoside Phosphorylase (Deoxyadenosine) (PUNP2), EC 2.4.2.1
   2-deoxyadenosine + hydrogenphosphate <-> 2-Deoxy-D-ribose 1-phosphate + Adenine  (cytosol)
   Genes: KEQ_RS0105655

6. Purine-Nucleoside Phosphorylase (Deoxyguanosine) (PUNP4), EC 2.4.2.1, 2.4.2.4
   Deoxyguanosine + hydrogenphosphate <-> 2-Deoxy-D-ribose 1-phosphate + Guanine  (cytosol)
   Genes: KEQ_RS0105655

7. Guanine Deaminase (GUAD), EC 3.5.4.3
   Guanine + Water + proton -> Ammonium + Xanthine  (cytosol)
   Genes: KEQ_RS0107365

8. Xanthine phosphoribosyltransferase, reversible (XPPTr), EC 2.4.2.22, 2.4.2.8
   Diphosphate + Xanthosine 5-phosphate <-> 5-Phospho-alpha-D-ribose 1-diphosphate + Xanthine  (cytosol)
   Genes: KEQ_RS0104950 or KEQ_RS0110125

9. Xanthine:NAD+ Oxidoreductase (r0502), EC 1.17.1.4
   Water + Nicotinamide adenine dinucleotide + Xanthine -> proton + Nicotinamide adenine dinucleotide - reduced + Urate  (cytosol)
   Genes: KEQ_RS0110280 or (KEQ_RS0124075 and KEQ_RS0124070 and KEQ_RS0124065)

10. Purine-Nucleoside Phosphorylase (Guanosine) (PUNP3), EC 2.4.2.1, 2.4.2.15
   Guanosine + hydrogenphosphate <-> Guanine + alpha-D-Ribose 1-phosphate  (cytosol)
   Genes: KEQ_RS0105655

11. adenosine hydrolase (ADNUC), EC 3.2.2.8
   Adenosine + Water -> Adenine + D-ribose  (cytosol)
   Genes: KEQ_RS0118115 or KEQ_RS0105415

12. allantoinase (ALLTN), EC 3.5.2.5
   Allantoin + Water -> allantoate + proton  (cytosol)
   Genes: KEQ_RS0107995

13. 5-Nucleotidase (IMP) (NTD11), EC 3.1.3.5, 3.1.3.99
   Water + IMP -> Inosine + hydrogenphosphate  (cytosol)
   Genes: KEQ_RS0112250

14. ureidoglycolate dehydrogenase (URDGLYCD), EC 1.1.1.154
   Nicotinamide adenine dinucleotide + (-)-Ureidoglycolate -> proton + Nicotinamide adenine dinucleotide - reduced + Oxalureate  (cytosol)
   Genes: KEQ_RS0106020

15. (S)-urdglyc[c]:nad[c]P+ oxidoreductase (URDGLYCR), EC 1.1.1.154
   Nicotinamide adenine dinucleotide phosphate + (-)-Ureidoglycolate <-> proton + Nicotinamide adenine dinucleotide phosphate - reduced + Oxalureate  (cytosol)
   Genes: KEQ_RS0106020

Genes: KEQ_RS0105990, KEQ_RS0105995, KEQ_RS0116570, KEQ_RS0118115, KEQ_RS0105415, KEQ_RS0107995, KEQ_RS0107365, KEQ_RS0112250, KEQ_RS0105655, KEQ_RS0106020, KEQ_RS0104950, KEQ_RS0110125, KEQ_RS0110280, KEQ_RS0124075, KEQ_RS0124070, KEQ_RS0124065